One subsystem of KBase model GCF_000237145.1, a genome-scale metabolic model of Actinoplanes sp. SE50/110: 5 reactions and 13 genes.
The model file names no subsystems; reactions are grouped by the subsystem or pathway that their identifiers have in BiGG, VMH, KEGG or MetaCyc, so a group may be only a fragment of its pathway.

1. L-lysine carboxy-lyase (cadaverine-forming), EC 4.1.1.18
   L-Lysine + H+ -> CO2 + Cadaverine  (cytosol)
   Genes: ACPL_RS16980 and ACPL_RS22870

2. 6-Amino-2-oxohexanoate cyclation
   2-Oxo-6-aminocaproate -> H2O + H+ + delta1-Piperideine-2-carboxylate  (cytosol)

3. L-Lysine 2,3-aminomutase, EC 5.4.3.2
   L-Lysine <-> L-beta-Lysine  (cytosol)
   Genes: ACPL_RS13425 and ACPL_RS29630

4. (3S)-3,6-Diaminohexanoate 5,6-aminomutase, EC 5.4.3.3
   L-beta-Lysine <-> (3S,5S)-3,5-Diaminocaproate  (cytosol)
   Genes: ACPL_RS13405 or ACPL_RS13410

5. Butanoyl-CoA:(acceptor) 2,3-oxidoreductase, EC 1.3.1.44, 1.3.8.1
   NADH + H+ + Crotonyl-CoA -> NAD + Butyryl-CoA  (cytosol)
   Genes: (ACPL_RS22620 and ACPL_RS04370 and ACPL_RS13465) or (ACPL_RS11945 and ACPL_RS11525 and ACPL_RS37480 and ACPL_RS11535)

Subsystem: Lysine degradation